A KEGG organism pathway
Organism: Lysinibacillus sp. MHQ-1 (Prokaryotes > Bacteria > Bacillati > Bacillota)
Projected from a reference pathway through KEGG orthologs, so not all of it need apply to this organism.
Only part of this genome's gene assignments is listed here.

Genes:
- qoxA (OL548_29085): cytochrome aa3-600 menaquinol oxidase subunit II [K02826; EC 7.1.1.5]
- qoxD (OL548_29100): cytochrome aa3-600 menaquinol oxidase subunit IV [K02829; EC 7.1.1.5]

This pathway is Oxidative phosphorylation - Lysinibacillus sp. MHQ-1.
KEGG pathway lym00190
Class: Metabolism > Energy metabolism
